One subsystem of AGORA2 Helicobacter pylori Hp H 18, a genome-scale metabolic model of Helicobacter pylori Hp H 18, version 2.01: 4 reactions and 2 genes.
Reactions are grouped by the subsystem they have in other AGORA2 strains.

reaction | equation | compartment | EC | gene rule | PMID
Coniferyl aldehyde:NADP oxidoreductase | Coniferaldehyde + H2O + NADP+ ⇌ Ferulate + 2 H+ + NADPH | cytoplasm | - | AYS30_RS01715 or WP_000418078.1 | -
Coniferyl aldehyde:NAD oxidoreductase | Coniferaldehyde + H2O + NAD+ ⇌ Ferulate + 2 H+ + NADH | cytoplasm | - | WP_000418078.1 or AYS30_RS01715 | -
sinapoyl aldehyde:NADP oxidoreductase | H2O + NADP+ + Sinapaldehyde ⇌ 2 H+ + NADPH + Sinapate | cytoplasm | - | WP_000418078.1 or AYS30_RS01715 | -
sinapoyl aldehyde:NAD oxidoreductase | H2O + NAD+ + Sinapaldehyde ⇌ 2 H+ + NADH + Sinapate | cytoplasm | - | WP_000418078.1 or AYS30_RS01715 | -

Genes: AYS30_RS01715, WP_000418078.1

Subsystem: Phenylpropanoid biosynthesis